One subsystem of blankName (saracardoso/Metabolic_Models), a genome-scale metabolic model of Homo sapiens: 131 reactions and 7 genes.

1. MAR02780, EC 2.3.1.7
   CoA + O-acetylcarnitine ⇌ acetyl-CoA + L-carnitine  (endoplasmic reticulum)
   Genes: CRAT
   Evidence: PMID 14598172, 2351134, 6361812, 8132483
   KEGG R02396; MetaNetX MNXR96926

2. MAR02778
   L-carnitine [cytosol] + O-acetylcarnitine [endoplasmic reticulum] ⇌ L-carnitine [endoplasmic reticulum] + O-acetylcarnitine [cytosol]
   Genes: SLC22A5
   Evidence: PMID 14598172, 18406340, 6361812, 8132483, 1735445, 1988962, 2351134, 2355017, 7892212
   MetaNetX MNXR96898

3. MAR02783
   L-carnitine [cytosol] + malonyl-carnitin [endoplasmic reticulum] ⇌ L-carnitine [endoplasmic reticulum] + malonyl-carnitin [cytosol]
   Genes: SLC25A20 or SLC25A29
   Evidence: PMID 14598172, 18406340, 6361812, 8132483, 1735445, 1988962, 2351134, 2355017, 7892212
   MetaNetX MNXR105420

4. MAR02785, EC 2.3.1.7
   CoA + malonyl-carnitin ⇌ L-carnitine + malonyl-CoA  (endoplasmic reticulum)
   Genes: CRAT
   Evidence: PMID 1735445, 1988962, 2355017, 6361812, 7892212
   KEGG R01923; MetaNetX MNXR105343, MNXR107232

5. MAR02787
   dodecanoylcarnitine [endoplasmic reticulum] + L-carnitine [cytosol] ⇌ dodecanoylcarnitine [cytosol] + L-carnitine [endoplasmic reticulum]
   Genes: SLC22A5

6. MAR02788, EC 2.3.1.7
   CoA + dodecanoylcarnitine ⇌ lauroyl-CoA + L-carnitine  (endoplasmic reticulum)
   Genes: CRAT

7. MAR02789
   L-carnitine [cytosol] + tridecanoylcarnitine [endoplasmic reticulum] ⇌ L-carnitine [endoplasmic reticulum] + tridecanoylcarnitine [cytosol]
   Genes: SLC22A5

8. MAR02790, EC 2.3.1.7
   CoA + tridecanoylcarnitine ⇌ L-carnitine + tridecanoyl-CoA  (endoplasmic reticulum)
   Genes: CRAT

9. MAR02791
   L-carnitine [cytosol] + tetradecanoylcarnitine [endoplasmic reticulum] ⇌ L-carnitine [endoplasmic reticulum] + tetradecanoylcarnitine [cytosol]
   Genes: SLC22A5

10. MAR02792, EC 2.3.1.7
   CoA + tetradecanoylcarnitine ⇌ L-carnitine + myristoyl-CoA  (endoplasmic reticulum)
   Genes: CRAT

11. MAR02793
   L-carnitine [cytosol] + tetradecenoylcarnitine(5) [endoplasmic reticulum] ⇌ L-carnitine [endoplasmic reticulum] + tetradecenoylcarnitine(5) [cytosol]
   Genes: SLC22A5

12. MAR02794, EC 2.3.1.7
   (9E)-tetradecenoyl-CoA + L-carnitine ⇌ CoA + tetradecenoylcarnitine(5)  (endoplasmic reticulum)
   Genes: CRAT

13. MAR02795
   L-carnitine [cytosol] + tetradecenoylcarnitine(7) [endoplasmic reticulum] ⇌ L-carnitine [endoplasmic reticulum] + tetradecenoylcarnitine(7) [cytosol]
   Genes: SLC22A5

14. MAR02796, EC 2.3.1.7
   (7Z)-tetradecenoyl-CoA + L-carnitine ⇌ CoA + tetradecenoylcarnitine(7)  (endoplasmic reticulum)
   Genes: CRAT

15. MAR02797
   L-carnitine [cytosol] + tetradecenoylcarnitine(9) [endoplasmic reticulum] ⇌ L-carnitine [endoplasmic reticulum] + tetradecenoylcarnitine(9) [cytosol]
   Genes: SLC22A5

16. MAR02798, EC 2.3.1.7
   5-tetradecenoyl-CoA + L-carnitine ⇌ CoA + tetradecenoylcarnitine(9)  (endoplasmic reticulum)
   Genes: CRAT

17. MAR02799
   L-carnitine [cytosol] + pentadecanoylcarnitine [endoplasmic reticulum] ⇌ L-carnitine [endoplasmic reticulum] + pentadecanoylcarnitine [cytosol]
   Genes: SLC22A5

18. MAR02800, EC 2.3.1.7
   CoA + pentadecanoylcarnitine ⇌ L-carnitine + pentadecanoyl-CoA  (endoplasmic reticulum)
   Genes: CRAT

19. MAR02801
   L-carnitine [cytosol] + L-palmitoylcarnitine [endoplasmic reticulum] ⇌ L-carnitine [endoplasmic reticulum] + L-palmitoylcarnitine [cytosol]
   Genes: SLC22A5
   Evidence: PMID 14598172, 18406340, 6361812, 8132483, 1735445, 1988962, 2351134, 2355017, 7892212, 9399886
   MetaNetX MNXR105417

20. MAR02803, EC 2.3.1.7
   CoA + L-palmitoylcarnitine ⇌ L-carnitine + palmitoyl-CoA  (endoplasmic reticulum)
   Genes: CRAT
   Evidence: PMID 1735445, 1988962, 2355017, 6361812, 7892212, 7711730
   KEGG R01923; MetaNetX MNXR107232, MNXR96384

21. MAR02805
   hexadecenoylcarnitine(9) [endoplasmic reticulum] + L-carnitine [cytosol] ⇌ hexadecenoylcarnitine(9) [cytosol] + L-carnitine [endoplasmic reticulum]
   Genes: SLC22A5

22. MAR02806, EC 2.3.1.7
   7-hexadecenoyl-CoA + L-carnitine ⇌ CoA + hexadecenoylcarnitine(9)  (endoplasmic reticulum)
   Genes: CRAT

23. MAR02807
   L-carnitine [cytosol] + palmitoleoyl-carnitine [endoplasmic reticulum] ⇌ L-carnitine [endoplasmic reticulum] + palmitoleoyl-carnitine [cytosol]
   Genes: SLC22A5
   Evidence: PMID 14598172, 18406340, 6361812, 8132483, 1735445, 1988962, 2351134, 2355017, 7892212
   MetaNetX MNXR105418

24. MAR02809, EC 2.3.1.7
   CoA + palmitoleoyl-carnitine ⇌ L-carnitine + palmitoleoyl-CoA  (endoplasmic reticulum)
   Genes: CRAT
   Evidence: PMID 1735445, 1988962, 2355017, 6361812, 7892212
   KEGG R01923; MetaNetX MNXR107232, MNXR96387

25. MAR02811
   heptadecanoylcarnitine [endoplasmic reticulum] + L-carnitine [cytosol] ⇌ heptadecanoylcarnitine [cytosol] + L-carnitine [endoplasmic reticulum]
   Genes: SLC22A5

26. MAR02812, EC 2.3.1.7
   CoA + heptadecanoylcarnitine ⇌ heptadecanoyl-CoA + L-carnitine  (endoplasmic reticulum)
   Genes: CRAT

27. MAR02813
   heptadecenoylcarnitine(7) [endoplasmic reticulum] + L-carnitine [cytosol] ⇌ heptadecenoylcarnitine(7) [cytosol] + L-carnitine [endoplasmic reticulum]
   Genes: SLC22A5

28. MAR02814, EC 2.3.1.7
   (10Z)-heptadecenoyl-CoA + L-carnitine ⇌ CoA + heptadecenoylcarnitine(7)  (endoplasmic reticulum)
   Genes: CRAT

29. MAR02815
   heptadecenoylcarnitine(8) [endoplasmic reticulum] + L-carnitine [cytosol] ⇌ heptadecenoylcarnitine(8) [cytosol] + L-carnitine [endoplasmic reticulum]
   Genes: SLC22A5

30. MAR02816, EC 2.3.1.7
   9-heptadecenoyl-CoA + L-carnitine ⇌ CoA + heptadecenoylcarnitine(8)  (endoplasmic reticulum)
   Genes: CRAT

31. MAR02817
   L-carnitine [cytosol] + stearoylcarnitine [endoplasmic reticulum] ⇌ L-carnitine [endoplasmic reticulum] + stearoylcarnitine [cytosol]
   Genes: SLC22A5

32. MAR02819, EC 2.3.1.7
   CoA + stearoylcarnitine ⇌ L-carnitine + stearoyl-CoA  (endoplasmic reticulum)
   Genes: CRAT

33. MAR02821
   L-carnitine [cytosol] + octadecenoylcarnitine(5) [endoplasmic reticulum] ⇌ L-carnitine [endoplasmic reticulum] + octadecenoylcarnitine(5) [cytosol]
   Genes: SLC22A5

34. MAR02822, EC 2.3.1.7
   (13Z)-octadecenoyl-CoA + L-carnitine ⇌ CoA + octadecenoylcarnitine(5)  (endoplasmic reticulum)
   Genes: CRAT

35. MAR02823
   L-carnitine [cytosol] + octadecenoylcarnitine(7) [endoplasmic reticulum] ⇌ L-carnitine [endoplasmic reticulum] + octadecenoylcarnitine(7) [cytosol]
   Genes: SLC22A5

36. MAR02824, EC 2.3.1.7
   CoA + octadecenoylcarnitine(7) ⇌ cis-vaccenoyl-CoA + L-carnitine  (endoplasmic reticulum)
   Genes: CRAT

37. MAR02825
   L-carnitine [endoplasmic reticulum] + L-oleoylcarnitine [cytosol] → L-carnitine [cytosol] + L-oleoylcarnitine [endoplasmic reticulum]
   Genes: SLC22A5
   Evidence: PMID 14598172, 18406340, 6361812, 8132483, 1735445, 1988962, 2351134, 2355017, 7892212

38. MAR02831
   L-carnitine [cytosol] + octadecenoylcarnitine(11) [endoplasmic reticulum] ⇌ L-carnitine [endoplasmic reticulum] + octadecenoylcarnitine(11) [cytosol]
   Genes: SLC22A5

39. MAR02827, EC 2.3.1.7
   CoA + L-oleoylcarnitine ⇌ L-carnitine + oleoyl-CoA  (endoplasmic reticulum)
   Genes: CRAT
   Evidence: PMID 1735445, 1988962, 2355017, 6361812, 7892212

40. MAR02829
   (9E)-octadecenoylcarnitine [cytosol] + L-carnitine [endoplasmic reticulum] → (9E)-octadecenoylcarnitine [endoplasmic reticulum] + L-carnitine [cytosol]
   Genes: SLC22A5

41. MAR02830, EC 2.3.1.7
   (9E)-octadecenoylcarnitine + CoA → (9E)-octadecenoyl-CoA + L-carnitine  (endoplasmic reticulum)
   Genes: CRAT

42. MAR02832, EC 2.3.1.7
   (7Z)-octadecenoyl-CoA + L-carnitine ⇌ CoA + octadecenoylcarnitine(11)  (endoplasmic reticulum)
   Genes: CRAT

43. MAR02833
   (6Z,9Z)-octadecadienoylcarnitine [cytosol] + L-carnitine [endoplasmic reticulum] → (6Z,9Z)-octadecadienoylcarnitine [endoplasmic reticulum] + L-carnitine [cytosol]
   Genes: SLC22A5

44. MAR02834, EC 2.3.1.7
   (6Z,9Z)-octadecadienoylcarnitine + CoA → (6Z,9Z)-octadecadienoyl-CoA + L-carnitine  (endoplasmic reticulum)
   Genes: CRAT

45. MAR02835
   L-carnitine [cytosol] + nonadecanoylcarnitine [endoplasmic reticulum] ⇌ L-carnitine [endoplasmic reticulum] + nonadecanoylcarnitine [cytosol]
   Genes: SLC22A5

46. MAR02836, EC 2.3.1.7
   CoA + nonadecanoylcarnitine ⇌ L-carnitine + nonadecanoyl-CoA  (endoplasmic reticulum)
   Genes: CRAT

47. MAR02837
   eicosanoylcarnitine [endoplasmic reticulum] + L-carnitine [cytosol] ⇌ eicosanoylcarnitine [cytosol] + L-carnitine [endoplasmic reticulum]
   Genes: SLC22A5

48. MAR02838, EC 2.3.1.7
   CoA + eicosanoylcarnitine ⇌ eicosanoyl-CoA + L-carnitine  (endoplasmic reticulum)
   Genes: CRAT

49. MAR02839
   eicosenoylcarnitine(9) [endoplasmic reticulum] + L-carnitine [cytosol] ⇌ eicosenoylcarnitine(9) [cytosol] + L-carnitine [endoplasmic reticulum]
   Genes: SLC22A5

50. MAR02840, EC 2.3.1.7
   (11Z)-eicosenoyl-CoA + L-carnitine ⇌ CoA + eicosenoylcarnitine(9)  (endoplasmic reticulum)
   Genes: CRAT

51. MAR02841
   eicosenoylcarnitine(11) [endoplasmic reticulum] + L-carnitine [cytosol] ⇌ eicosenoylcarnitine(11) [cytosol] + L-carnitine [endoplasmic reticulum]
   Genes: SLC22A5

52. MAR02842, EC 2.3.1.7
   9-eicosenoyl-CoA + L-carnitine ⇌ CoA + eicosenoylcarnitine(11)  (endoplasmic reticulum)
   Genes: CRAT

53. MAR02843
   eicosenoylcarnitine(7) [endoplasmic reticulum] + L-carnitine [cytosol] ⇌ eicosenoylcarnitine(7) [cytosol] + L-carnitine [endoplasmic reticulum]
   Genes: SLC22A5

54. MAR02844, EC 2.3.1.7
   (13Z)-eicosenoyl-CoA + L-carnitine ⇌ CoA + eicosenoylcarnitine(7)  (endoplasmic reticulum)
   Genes: CRAT

55. MAR02845
   (8Z,11Z)-eicosadienoylcarnitine [cytosol] + L-carnitine [endoplasmic reticulum] ⇌ (8Z,11Z)-eicosadienoylcarnitine [endoplasmic reticulum] + L-carnitine [cytosol]
   Genes: SLC22A5

56. MAR02846, EC 2.3.1.7
   (8Z,11Z)-eicosadienoyl-CoA + L-carnitine ⇌ (8Z,11Z)-eicosadienoylcarnitine + CoA  (endoplasmic reticulum)
   Genes: CRAT

57. MAR02847
   (5Z,8Z,11Z)-eicosatrienoylcarnitine [cytosol] + L-carnitine [endoplasmic reticulum] ⇌ (5Z,8Z,11Z)-eicosatrienoylcarnitine [endoplasmic reticulum] + L-carnitine [cytosol]
   Genes: SLC22A5

58. MAR02848, EC 2.3.1.7
   (5Z,8Z,11Z)-eicosatrienoyl-CoA + L-carnitine ⇌ (5Z,8Z,11Z)-eicosatrienoylcarnitine + CoA  (endoplasmic reticulum)
   Genes: CRAT

59. MAR02849
   heneicosanoylcarnitine [endoplasmic reticulum] + L-carnitine [cytosol] ⇌ heneicosanoylcarnitine [cytosol] + L-carnitine [endoplasmic reticulum]
   Genes: SLC22A5

60. MAR02850, EC 2.3.1.7
   CoA + heneicosanoylcarnitine ⇌ heneicosanoyl-CoA + L-carnitine  (endoplasmic reticulum)
   Genes: CRAT

61. MAR02851
   docosanoylcarnitine [endoplasmic reticulum] + L-carnitine [cytosol] ⇌ docosanoylcarnitine [cytosol] + L-carnitine [endoplasmic reticulum]
   Genes: SLC22A5

62. MAR02852, EC 2.3.1.7
   CoA + docosanoylcarnitine ⇌ docosanoyl-CoA + L-carnitine  (endoplasmic reticulum)
   Genes: CRAT

63. MAR02853
   docosenoylcarnitine [endoplasmic reticulum] + L-carnitine [cytosol] ⇌ docosenoylcarnitine [cytosol] + L-carnitine [endoplasmic reticulum]
   Genes: SLC22A5

64. MAR02854, EC 2.3.1.7
   (13Z)-docosenoyl-CoA + L-carnitine ⇌ CoA + docosenoylcarnitine  (endoplasmic reticulum)
   Genes: CRAT

65. MAR02855
   docosenoylcarnitine(11) [endoplasmic reticulum] + L-carnitine [cytosol] ⇌ docosenoylcarnitine(11) [cytosol] + L-carnitine [endoplasmic reticulum]
   Genes: SLC22A5

66. MAR02856, EC 2.3.1.7
   (11Z)-docosenoyl-CoA + L-carnitine ⇌ CoA + docosenoylcarnitine(11)  (endoplasmic reticulum)
   Genes: CRAT

67. MAR02857
   L-carnitine [cytosol] + octadecatrienoylcarnitine [endoplasmic reticulum] ⇌ L-carnitine [endoplasmic reticulum] + octadecatrienoylcarnitine [cytosol]
   Genes: SLC22A5

68. MAR02859, EC 2.3.1.7
   CoA + octadecatrienoylcarnitine ⇌ L-carnitine + linolenoyl-CoA  (endoplasmic reticulum)
   Genes: CRAT

69. MAR02861
   (6Z,9Z,12Z,15Z)-octadecatetraenoylcarnitine [cytosol] + L-carnitine [endoplasmic reticulum] ⇌ (6Z,9Z,12Z,15Z)-octadecatetraenoylcarnitine [endoplasmic reticulum] + L-carnitine [cytosol]
   Genes: SLC22A5

70. MAR02862, EC 2.3.1.7
   (6Z,9Z,12Z,15Z)-octadecatetraenoyl-CoA + L-carnitine ⇌ (6Z,9Z,12Z,15Z)-octadecatetraenoylcarnitine + CoA  (endoplasmic reticulum)
   Genes: CRAT

71. MAR02863
   (8Z,11Z,14Z,17Z)-eicosatetraenoylcarnitine [cytosol] + L-carnitine [endoplasmic reticulum] ⇌ (8Z,11Z,14Z,17Z)-eicosatetraenoylcarnitine [endoplasmic reticulum] + L-carnitine [cytosol]
   Genes: SLC22A5

72. MAR02864, EC 2.3.1.7
   (8Z,11Z,14Z,17Z)-eicosatetraenoyl-CoA + L-carnitine ⇌ (8Z,11Z,14Z,17Z)-eicosatetraenoylcarnitine + CoA  (endoplasmic reticulum)
   Genes: CRAT

73. MAR02865
   (5Z,8Z,11Z,14Z,17Z)-eicosapentaenoylcarnitine [cytosol] + L-carnitine [endoplasmic reticulum] ⇌ (5Z,8Z,11Z,14Z,17Z)-eicosapentaenoylcarnitine [endoplasmic reticulum] + L-carnitine [cytosol]
   Genes: SLC22A5

74. MAR02866, EC 2.3.1.7
   (5Z,8Z,11Z,14Z,17Z)-eicosapentaenoyl-CoA + L-carnitine ⇌ (5Z,8Z,11Z,14Z,17Z)-eicosapentaenoylcarnitine + CoA  (endoplasmic reticulum)
   Genes: CRAT

75. MAR02867
   (7Z,10Z,13Z,16Z,19Z)-docosapentaenoylcarnitine [cytosol] + L-carnitine [endoplasmic reticulum] ⇌ (7Z,10Z,13Z,16Z,19Z)-docosapentaenoylcarnitine [endoplasmic reticulum] + L-carnitine [cytosol]
   Genes: SLC22A5

76. MAR02868, EC 2.3.1.7
   (7Z,10Z,13Z,16Z,19Z)-docosapentaenoyl-CoA + L-carnitine ⇌ (7Z,10Z,13Z,16Z,19Z)-docosapentaenoylcarnitine + CoA  (endoplasmic reticulum)
   Genes: CRAT

77. MAR02869
   docosahexaenoylcarnitine [endoplasmic reticulum] + L-carnitine [cytosol] ⇌ docosahexaenoylcarnitine [cytosol] + L-carnitine [endoplasmic reticulum]
   Genes: SLC22A5

78. MAR02870, EC 2.3.1.7
   (4Z,7Z,10Z,13Z,16Z,19Z)-docosahexaenoyl-CoA + L-carnitine ⇌ CoA + docosahexaenoylcarnitine  (endoplasmic reticulum)
   Genes: CRAT

79. MAR02871
   (11Z,14Z,17Z)-eicosatrienoylcarnitine [cytosol] + L-carnitine [endoplasmic reticulum] ⇌ (11Z,14Z,17Z)-eicosatrienoylcarnitine [endoplasmic reticulum] + L-carnitine [cytosol]
   Genes: SLC22A5

80. MAR02872, EC 2.3.1.7
   (11Z,14Z,17Z)-eicosatrienoyl-CoA + L-carnitine ⇌ (11Z,14Z,17Z)-eicosatrienoylcarnitine + CoA  (endoplasmic reticulum)
   Genes: CRAT

81. MAR02873
   13,16,19-docosatrienoylcarnitine [cytosol] + L-carnitine [endoplasmic reticulum] ⇌ 13,16,19-docosatrienoylcarnitine [endoplasmic reticulum] + L-carnitine [cytosol]
   Genes: SLC22A5

82. MAR02874, EC 2.3.1.7
   13,16,19-docosatrienoyl-CoA + L-carnitine ⇌ 13,16,19-docosatrienoylcarnitine + CoA  (endoplasmic reticulum)
   Genes: CRAT

83. MAR02875
   10,13,16,19-docosatetraenoylcarnitine [cytosol] + L-carnitine [endoplasmic reticulum] ⇌ 10,13,16,19-docosatetraenoylcarnitine [endoplasmic reticulum] + L-carnitine [cytosol]
   Genes: SLC22A5

84. MAR02876, EC 2.3.1.7
   10,13,16,19-docosatetraenoyl-CoA + L-carnitine ⇌ 10,13,16,19-docosatetraenoylcarnitine + CoA  (endoplasmic reticulum)
   Genes: CRAT

85. MAR02878
   12,15,18,21-tetracosatetraenoylcarnitine [cytosol] + L-carnitine [endoplasmic reticulum] ⇌ 12,15,18,21-tetracosatetraenoylcarnitine [endoplasmic reticulum] + L-carnitine [cytosol]
   Genes: SLC22A5

86. MAR02879, EC 2.3.1.7
   12,15,18,21-tetracosatetraenoyl-CoA + L-carnitine ⇌ 12,15,18,21-tetracosatetraenoylcarnitine + CoA  (endoplasmic reticulum)
   Genes: CRAT

87. MAR02880
   L-carnitine [cytosol] + linoleic-carnitine [endoplasmic reticulum] ⇌ L-carnitine [endoplasmic reticulum] + linoleic-carnitine [cytosol]
   Genes: SLC22A5
   MetaNetX MNXR105419

88. MAR02882, EC 2.3.1.7
   CoA + linoleic-carnitine ⇌ L-carnitine + linoleoyl-CoA  (endoplasmic reticulum)
   Genes: CRAT
   KEGG R01923; MetaNetX MNXR101105, MNXR107232

89. MAR02884
   gamma-linolenoylcarnitine [endoplasmic reticulum] + L-carnitine [cytosol] ⇌ gamma-linolenoylcarnitine [cytosol] + L-carnitine [endoplasmic reticulum]
   Genes: SLC22A5

90. MAR02886, EC 2.3.1.7
   CoA + gamma-linolenoylcarnitine ⇌ gamma-linolenoyl-CoA + L-carnitine  (endoplasmic reticulum)
   Genes: CRAT

91. MAR02888
   eicosatrienoylcarnitine [endoplasmic reticulum] + L-carnitine [cytosol] ⇌ eicosatrienoylcarnitine [cytosol] + L-carnitine [endoplasmic reticulum]
   Genes: SLC22A5

92. MAR02890, EC 2.3.1.7
   CoA + eicosatrienoylcarnitine ⇌ dihomo-gamma-linolenoyl-CoA + L-carnitine  (endoplasmic reticulum)
   Genes: CRAT

93. MAR02892
   arachidonyl-carnitine [endoplasmic reticulum] + L-carnitine [cytosol] ⇌ arachidonyl-carnitine [cytosol] + L-carnitine [endoplasmic reticulum]
   Genes: SLC22A5
   MetaNetX MNXR105421

94. MAR02894, EC 2.3.1.7
   arachidonyl-carnitine + CoA ⇌ arachidonyl-CoA + L-carnitine  (endoplasmic reticulum)
   Genes: CRAT
   KEGG R01923; MetaNetX MNXR107232, MNXR96400

95. MAR02896
   L-carnitine [cytosol] + ocosatetraenoylcarnitine [endoplasmic reticulum] ⇌ L-carnitine [endoplasmic reticulum] + ocosatetraenoylcarnitine [cytosol]
   Genes: SLC22A5

96. MAR02897, EC 2.3.1.7
   (7Z,10Z,13Z,16Z)-docosatetraenoyl-CoA + L-carnitine ⇌ CoA + ocosatetraenoylcarnitine  (endoplasmic reticulum)
   Genes: CRAT

97. MAR02898
   (4Z,7Z,10Z,13Z,16Z)-docosapentaenoylcarnitine [cytosol] + L-carnitine [endoplasmic reticulum] ⇌ (4Z,7Z,10Z,13Z,16Z)-docosapentaenoylcarnitine [endoplasmic reticulum] + L-carnitine [cytosol]
   Genes: SLC22A5

98. MAR02899, EC 2.3.1.7
   (4Z,7Z,10Z,13Z,16Z)-docosapentaenoyl-CoA + L-carnitine ⇌ (4Z,7Z,10Z,13Z,16Z)-docosapentaenoylcarnitine + CoA  (endoplasmic reticulum)
   Genes: CRAT

99. MAR02900
   eicosadienoylcarnitine [endoplasmic reticulum] + L-carnitine [cytosol] ⇌ eicosadienoylcarnitine [cytosol] + L-carnitine [endoplasmic reticulum]
   Genes: SLC22A5

100. MAR02901, EC 2.3.1.7
   (11Z,14Z)-eicosadienoyl-CoA + L-carnitine ⇌ CoA + eicosadienoylcarnitine  (endoplasmic reticulum)
   Genes: CRAT

101. MAR02902
   (13Z,16Z)-docosadienoylcarnitine [cytosol] + L-carnitine [endoplasmic reticulum] ⇌ (13Z,16Z)-docosadienoylcarnitine [endoplasmic reticulum] + L-carnitine [cytosol]
   Genes: SLC22A5

102. MAR02903, EC 2.3.1.7
   (13Z,16Z)-docosadienoyl-CoA + L-carnitine ⇌ (13Z,16Z)-docosadienoylcarnitine + CoA + H+  (endoplasmic reticulum)
   Genes: CRAT

103. MAR02904
   10,13,16-docosatrienoylcarnitine [cytosol] + L-carnitine [endoplasmic reticulum] ⇌ 10,13,16-docosatrienoylcarnitine [endoplasmic reticulum] + L-carnitine [cytosol]
   Genes: SLC22A5

104. MAR02905, EC 2.3.1.7
   10,13,16-docosatrienoyl-CoA + L-carnitine ⇌ 10,13,16-docosatrienoylcarnitine + CoA  (endoplasmic reticulum)
   Genes: CRAT

105. MAR02906, EC 2.3.1.21
   CoA + tricosanoylcarnitine ⇌ L-carnitine + tricosanoyl-CoA  (cytosol)
   Genes: CPT1A or CPT1C or CPT1B

106. MAR02907
   L-carnitine [cytosol] + tricosanoylcarnitine [endoplasmic reticulum] ⇌ L-carnitine [endoplasmic reticulum] + tricosanoylcarnitine [cytosol]
   Genes: SLC22A5

107. MAR02908, EC 2.3.1.7
   CoA + tricosanoylcarnitine ⇌ L-carnitine + tricosanoyl-CoA  (endoplasmic reticulum)
   Genes: CRAT

108. MAR02910
   L-carnitine [cytosol] + tetracosanoylcarnitine [endoplasmic reticulum] ⇌ L-carnitine [endoplasmic reticulum] + tetracosanoylcarnitine [cytosol]
   Genes: SLC22A5

109. MAR02911, EC 2.3.1.7
   CoA + tetracosanoylcarnitine ⇌ L-carnitine + tetracosanoyl-CoA  (endoplasmic reticulum)
   Genes: CRAT

110. MAR02913
   (15Z)-tetracosenoylcarnitine [cytosol] + L-carnitine [endoplasmic reticulum] ⇌ (15Z)-tetracosenoylcarnitine [endoplasmic reticulum] + L-carnitine [cytosol]
   Genes: SLC22A5

111. MAR02914, EC 2.3.1.7
   (15Z)-tetracosenoyl-CoA + L-carnitine ⇌ (15Z)-tetracosenoylcarnitine + CoA  (endoplasmic reticulum)
   Genes: CRAT

112. MAR02909, EC 2.3.1.21
   CoA + tetracosanoylcarnitine ⇌ L-carnitine + tetracosanoyl-CoA  (cytosol)
   Genes: CPT1A or CPT1C or CPT1B

113. MAR02912, EC 2.3.1.21
   (15Z)-tetracosenoyl-CoA + L-carnitine ⇌ (15Z)-tetracosenoylcarnitine + CoA  (cytosol)
   Genes: CPT1A or CPT1C or CPT1B

114. MAR02915, EC 2.3.1.21
   CoA + hexacosanoylcarnitine ⇌ hexacosanoyl-CoA + L-carnitine  (cytosol)
   Genes: CPT1A or CPT1C or CPT1B

115. MAR02916
   hexacosanoylcarnitine [endoplasmic reticulum] + L-carnitine [cytosol] ⇌ hexacosanoylcarnitine [cytosol] + L-carnitine [endoplasmic reticulum]
   Genes: SLC22A5

116. MAR02917, EC 2.3.1.7
   CoA + hexacosanoylcarnitine ⇌ hexacosanoyl-CoA + L-carnitine  (endoplasmic reticulum)
   Genes: CRAT

117. MAR02919
   hexacosenoylcarnitine [endoplasmic reticulum] + L-carnitine [cytosol] ⇌ hexacosenoylcarnitine [cytosol] + L-carnitine [endoplasmic reticulum]
   Genes: SLC22A5

118. MAR02918, EC 2.3.1.21
   CoA + hexacosenoylcarnitine ⇌ hexacosenoyl-CoA + L-carnitine  (cytosol)
   Genes: CPT1A or CPT1C or CPT1B

119. MAR02921, EC 2.3.1.21
   (9Z,12Z,15Z,18Z,21Z)-tetracosapentaenoyl-CoA + L-carnitine ⇌ (9Z,12Z,15Z,18Z,21Z)-tetracosapentaenoylcarnitine + CoA  (cytosol)
   Genes: CPT1A or CPT1C or CPT1B

120. MAR02922
   (9Z,12Z,15Z,18Z,21Z)-tetracosapentaenoylcarnitine [cytosol] + L-carnitine [endoplasmic reticulum] ⇌ (9Z,12Z,15Z,18Z,21Z)-tetracosapentaenoylcarnitine [endoplasmic reticulum] + L-carnitine [cytosol]
   Genes: SLC22A5

121. MAR02923, EC 2.3.1.7
   (9Z,12Z,15Z,18Z,21Z)-tetracosapentaenoyl-CoA + L-carnitine ⇌ (9Z,12Z,15Z,18Z,21Z)-tetracosapentaenoylcarnitine + CoA  (endoplasmic reticulum)
   Genes: CRAT

122. MAR02924, EC 2.3.1.21
   (9Z,12Z,15Z,18Z)-tetracosatetraenoyl-CoA + L-carnitine ⇌ (9Z,12Z,15Z,18Z)-tetracosatetraenoylcarnitine + CoA  (cytosol)
   Genes: CPT1A or CPT1C or CPT1B

123. MAR02925
   (9Z,12Z,15Z,18Z)-tetracosatetraenoylcarnitine [cytosol] + L-carnitine [endoplasmic reticulum] ⇌ (9Z,12Z,15Z,18Z)-tetracosatetraenoylcarnitine [endoplasmic reticulum] + L-carnitine [cytosol]
   Genes: SLC22A5

124. MAR02926, EC 2.3.1.7
   (9Z,12Z,15Z,18Z)-tetracosatetraenoyl-CoA + L-carnitine ⇌ (9Z,12Z,15Z,18Z)-tetracosatetraenoylcarnitine + CoA  (endoplasmic reticulum)
   Genes: CRAT

125. MAR02927, EC 2.3.1.21
   (6Z,9Z,12Z,15Z,18Z)-tetracosapentaenoyl-CoA + L-carnitine ⇌ (6Z,9Z,12Z,15Z,18Z)-tetracosapentaenoylcarnitine + CoA  (cytosol)
   Genes: CPT1A or CPT1C or CPT1B

126. MAR02928
   (6Z,9Z,12Z,15Z,18Z)-tetracosapentaenoylcarnitine [cytosol] + L-carnitine [endoplasmic reticulum] ⇌ (6Z,9Z,12Z,15Z,18Z)-tetracosapentaenoylcarnitine [endoplasmic reticulum] + L-carnitine [cytosol]
   Genes: SLC22A5

127. MAR02929, EC 2.3.1.7
   (6Z,9Z,12Z,15Z,18Z)-tetracosapentaenoyl-CoA + L-carnitine ⇌ (6Z,9Z,12Z,15Z,18Z)-tetracosapentaenoylcarnitine + CoA  (endoplasmic reticulum)
   Genes: CRAT

128. MAR02930, EC 2.3.1.21
   (6Z,9Z,12Z,15Z,18Z,21Z)-tetracosahexaenoyl-CoA + L-carnitine ⇌ (6Z,9Z,12Z,15Z,18Z,21Z)-tetracosahexaenoylcarnitine + CoA  (cytosol)
   Genes: CPT1A or CPT1C or CPT1B

129. MAR02931
   (6Z,9Z,12Z,15Z,18Z,21Z)-tetracosahexaenoylcarnitine [cytosol] + L-carnitine [endoplasmic reticulum] ⇌ (6Z,9Z,12Z,15Z,18Z,21Z)-tetracosahexaenoylcarnitine [endoplasmic reticulum] + L-carnitine [cytosol]
   Genes: SLC22A5

130. MAR02932, EC 2.3.1.7
   (6Z,9Z,12Z,15Z,18Z,21Z)-tetracosahexaenoyl-CoA + L-carnitine ⇌ (6Z,9Z,12Z,15Z,18Z,21Z)-tetracosahexaenoylcarnitine + CoA  (endoplasmic reticulum)
   Genes: CRAT

131. MAR02920, EC 2.3.1.7
   CoA + hexacosenoylcarnitine ⇌ hexacosenoyl-CoA + L-carnitine  (endoplasmic reticulum)
   Genes: CRAT

Subsystem: Carnitine shuttle (endoplasmic reticular)